modelPP_BGL (edkerk/pcSecYeastSpecies): Reactions with no subsystem (part 89 of 122)
Organism: Komagataella phaffii GS115
18080 reactions and 849 genes.

- 2362 H2O + 1181 ATP + 1181 GTP + 27 L-Tyrosyl-tRNA(Tyr) + 33 L-Alanyl-tRNA(Ala) + 32 L-Arginyl-tRNA(Arg) + 30 L-Asparaginyl-tRNA(Asn) + 10 L-Cysteinyl-tRNA(Cys) + 17 L-Glutaminyl-tRNA(Gln) + 36 Glycyl-tRNA(Gly) + 13 L-Histidyl-tRNA(His) + 38 L-Isoleucyl-tRNA(Ile) + 62 L-Leucyl-tRNA(Leu) + 35 L-Lysine-tRNA (Lys) + 9 L-Methionyl-tRNA (Met) + 27 L-Phenylalanyl-tRNA(Phe) + 22 L-Prolyl-tRNA(Pro) + 63 L-Seryl-tRNA(Ser) + 22 L-Threonyl-tRNA(Thr) + 5 L-Tryptophanyl-tRNA(Trp) + 32 L-Valyl-tRNA(Val) + 29 L-Aspartyl-tRNA(Asp) + 48 L-Glutamyl-tRNA(Glu) → 2362 H+ + 2362 Phosphate + 1181 ADP + 1181 GDP + 27 tRNA(Tyr) + 33 tRNA(Ala) + 32 tRNA(Arg) + 30 tRNA(Asn) + 10 tRNA(Cys) + 17 tRNA(Gln) + 36 tRNA(Gly) + 13 tRNA(His) + 38 tRNA(Ile) + 62 tRNA(Leu) + 35 tRNA(Lys) + 9 tRNA(Met) + 27 tRNA(Phe) + 22 tRNA(Pro) + 63 tRNA(Ser) + 22 tRNA(Thr) + 5 tRNA(Trp) + 32 tRNA(Val) + 29 tRNA(Asp) + 48 tRNA (Glu) + PAS_chr2-1_0752_peptide in the cytoplasm. r_PAS_chr2-1_0752_peptide_translation, no gene assigned.
- 2142 H2O + 1071 ATP + 1071 GTP + 30 L-Tyrosyl-tRNA(Tyr) + 24 L-Alanyl-tRNA(Ala) + 23 L-Arginyl-tRNA(Arg) + 29 L-Asparaginyl-tRNA(Asn) + 3 L-Cysteinyl-tRNA(Cys) + 16 L-Glutaminyl-tRNA(Gln) + 32 Glycyl-tRNA(Gly) + 19 L-Histidyl-tRNA(His) + 26 L-Isoleucyl-tRNA(Ile) + 50 L-Leucyl-tRNA(Leu) + 36 L-Lysine-tRNA (Lys) + 12 L-Methionyl-tRNA (Met) + 30 L-Phenylalanyl-tRNA(Phe) + 20 L-Prolyl-tRNA(Pro) + 34 L-Seryl-tRNA(Ser) + 35 L-Threonyl-tRNA(Thr) + 13 L-Tryptophanyl-tRNA(Trp) + 39 L-Valyl-tRNA(Val) + 33 L-Aspartyl-tRNA(Asp) + 31 L-Glutamyl-tRNA(Glu) → 2142 H+ + 2142 Phosphate + 1071 ADP + 1071 GDP + 30 tRNA(Tyr) + 24 tRNA(Ala) + 23 tRNA(Arg) + 29 tRNA(Asn) + 3 tRNA(Cys) + 16 tRNA(Gln) + 32 tRNA(Gly) + 19 tRNA(His) + 26 tRNA(Ile) + 50 tRNA(Leu) + 36 tRNA(Lys) + 12 tRNA(Met) + 30 tRNA(Phe) + 20 tRNA(Pro) + 34 tRNA(Ser) + 35 tRNA(Thr) + 13 tRNA(Trp) + 39 tRNA(Val) + 33 tRNA(Asp) + 31 tRNA (Glu) + PAS_chr2-1_0753_peptide in the cytoplasm. r_PAS_chr2-1_0753_peptide_translation, no gene assigned.
- 5778 H2O + 2889 ATP + 2889 GTP + 59 L-Tyrosyl-tRNA(Tyr) + 87 L-Alanyl-tRNA(Ala) + 84 L-Arginyl-tRNA(Arg) + 75 L-Asparaginyl-tRNA(Asn) + 24 L-Cysteinyl-tRNA(Cys) + 44 L-Glutaminyl-tRNA(Gln) + 73 Glycyl-tRNA(Gly) + 21 L-Histidyl-tRNA(His) + 97 L-Isoleucyl-tRNA(Ile) + 137 L-Leucyl-tRNA(Leu) + 87 L-Lysine-tRNA (Lys) + 29 L-Methionyl-tRNA (Met) + 77 L-Phenylalanyl-tRNA(Phe) + 55 L-Prolyl-tRNA(Pro) + 111 L-Seryl-tRNA(Ser) + 92 L-Threonyl-tRNA(Thr) + 16 L-Tryptophanyl-tRNA(Trp) + 107 L-Valyl-tRNA(Val) + 79 L-Aspartyl-tRNA(Asp) + 90 L-Glutamyl-tRNA(Glu) → 5778 H+ + 5778 Phosphate + 2889 ADP + 2889 GDP + 59 tRNA(Tyr) + 87 tRNA(Ala) + 84 tRNA(Arg) + 75 tRNA(Asn) + 24 tRNA(Cys) + 44 tRNA(Gln) + 73 tRNA(Gly) + 21 tRNA(His) + 97 tRNA(Ile) + 137 tRNA(Leu) + 87 tRNA(Lys) + 29 tRNA(Met) + 77 tRNA(Phe) + 55 tRNA(Pro) + 111 tRNA(Ser) + 92 tRNA(Thr) + 16 tRNA(Trp) + 107 tRNA(Val) + 79 tRNA(Asp) + 90 tRNA (Glu) + PAS_chr2-1_0756_peptide in the cytoplasm. r_PAS_chr2-1_0756_peptide_translation, no gene assigned.
- 1806 H2O + 903 ATP + 903 GTP + 14 L-Tyrosyl-tRNA(Tyr) + 20 L-Alanyl-tRNA(Ala) + 12 L-Arginyl-tRNA(Arg) + 20 L-Asparaginyl-tRNA(Asn) + 11 L-Cysteinyl-tRNA(Cys) + 19 L-Glutaminyl-tRNA(Gln) + 18 Glycyl-tRNA(Gly) + 10 L-Histidyl-tRNA(His) + 32 L-Isoleucyl-tRNA(Ile) + 68 L-Leucyl-tRNA(Leu) + 33 L-Lysine-tRNA (Lys) + 13 L-Methionyl-tRNA (Met) + 30 L-Phenylalanyl-tRNA(Phe) + 20 L-Prolyl-tRNA(Pro) + 35 L-Seryl-tRNA(Ser) + 19 L-Threonyl-tRNA(Thr) + 7 L-Tryptophanyl-tRNA(Trp) + 29 L-Valyl-tRNA(Val) + 23 L-Aspartyl-tRNA(Asp) + 18 L-Glutamyl-tRNA(Glu) → 1806 H+ + 1806 Phosphate + 903 ADP + 903 GDP + 14 tRNA(Tyr) + 20 tRNA(Ala) + 12 tRNA(Arg) + 20 tRNA(Asn) + 11 tRNA(Cys) + 19 tRNA(Gln) + 18 tRNA(Gly) + 10 tRNA(His) + 32 tRNA(Ile) + 68 tRNA(Leu) + 33 tRNA(Lys) + 13 tRNA(Met) + 30 tRNA(Phe) + 20 tRNA(Pro) + 35 tRNA(Ser) + 19 tRNA(Thr) + 7 tRNA(Trp) + 29 tRNA(Val) + 23 tRNA(Asp) + 18 tRNA (Glu) + PAS_chr2-1_0759_peptide in the cytoplasm. r_PAS_chr2-1_0759_peptide_translation, no gene assigned.
- 946 H2O + 473 ATP + 473 GTP + 7 L-Tyrosyl-tRNA(Tyr) + 15 L-Alanyl-tRNA(Ala) + 16 L-Arginyl-tRNA(Arg) + 9 L-Asparaginyl-tRNA(Asn) + 3 L-Cysteinyl-tRNA(Cys) + 11 L-Glutaminyl-tRNA(Gln) + 11 Glycyl-tRNA(Gly) + L-Histidyl-tRNA(His) + 15 L-Isoleucyl-tRNA(Ile) + 23 L-Leucyl-tRNA(Leu) + 13 L-Lysine-tRNA (Lys) + 8 L-Methionyl-tRNA (Met) + 11 L-Phenylalanyl-tRNA(Phe) + 14 L-Prolyl-tRNA(Pro) + 16 L-Seryl-tRNA(Ser) + 13 L-Threonyl-tRNA(Thr) + 2 L-Tryptophanyl-tRNA(Trp) + 15 L-Valyl-tRNA(Val) + 11 L-Aspartyl-tRNA(Asp) + 22 L-Glutamyl-tRNA(Glu) → 946 H+ + 946 Phosphate + 473 ADP + 473 GDP + 7 tRNA(Tyr) + 15 tRNA(Ala) + 16 tRNA(Arg) + 9 tRNA(Asn) + 3 tRNA(Cys) + 11 tRNA(Gln) + 11 tRNA(Gly) + tRNA(His) + 15 tRNA(Ile) + 23 tRNA(Leu) + 13 tRNA(Lys) + 8 tRNA(Met) + 11 tRNA(Phe) + 14 tRNA(Pro) + 16 tRNA(Ser) + 13 tRNA(Thr) + 2 tRNA(Trp) + 15 tRNA(Val) + 11 tRNA(Asp) + 22 tRNA (Glu) + PAS_chr2-1_0760_peptide in the cytoplasm. r_PAS_chr2-1_0760_peptide_translation, no gene assigned.
- 1182 H2O + 591 ATP + 591 GTP + 12 L-Tyrosyl-tRNA(Tyr) + 16 L-Alanyl-tRNA(Ala) + 16 L-Arginyl-tRNA(Arg) + 13 L-Asparaginyl-tRNA(Asn) + 2 L-Cysteinyl-tRNA(Cys) + 11 L-Glutaminyl-tRNA(Gln) + 27 Glycyl-tRNA(Gly) + 7 L-Histidyl-tRNA(His) + 15 L-Isoleucyl-tRNA(Ile) + 29 L-Leucyl-tRNA(Leu) + 16 L-Lysine-tRNA (Lys) + 12 L-Methionyl-tRNA (Met) + 16 L-Phenylalanyl-tRNA(Phe) + 8 L-Prolyl-tRNA(Pro) + 19 L-Seryl-tRNA(Ser) + 20 L-Threonyl-tRNA(Thr) + L-Tryptophanyl-tRNA(Trp) + 22 L-Valyl-tRNA(Val) + 20 L-Aspartyl-tRNA(Asp) + 13 L-Glutamyl-tRNA(Glu) → 1182 H+ + 1182 Phosphate + 591 ADP + 591 GDP + 12 tRNA(Tyr) + 16 tRNA(Ala) + 16 tRNA(Arg) + 13 tRNA(Asn) + 2 tRNA(Cys) + 11 tRNA(Gln) + 27 tRNA(Gly) + 7 tRNA(His) + 15 tRNA(Ile) + 29 tRNA(Leu) + 16 tRNA(Lys) + 12 tRNA(Met) + 16 tRNA(Phe) + 8 tRNA(Pro) + 19 tRNA(Ser) + 20 tRNA(Thr) + tRNA(Trp) + 22 tRNA(Val) + 20 tRNA(Asp) + 13 tRNA (Glu) + PAS_chr2-1_0763_peptide in the cytoplasm. r_PAS_chr2-1_0763_peptide_translation, no gene assigned.
- 2678 H2O + 1339 ATP + 1339 GTP + 27 L-Tyrosyl-tRNA(Tyr) + 48 L-Alanyl-tRNA(Ala) + 33 L-Arginyl-tRNA(Arg) + 25 L-Asparaginyl-tRNA(Asn) + 4 L-Cysteinyl-tRNA(Cys) + 10 L-Glutaminyl-tRNA(Gln) + 57 Glycyl-tRNA(Gly) + 16 L-Histidyl-tRNA(His) + 43 L-Isoleucyl-tRNA(Ile) + 57 L-Leucyl-tRNA(Leu) + 39 L-Lysine-tRNA (Lys) + 5 L-Methionyl-tRNA (Met) + 25 L-Phenylalanyl-tRNA(Phe) + 40 L-Prolyl-tRNA(Pro) + 43 L-Seryl-tRNA(Ser) + 41 L-Threonyl-tRNA(Thr) + 14 L-Tryptophanyl-tRNA(Trp) + 57 L-Valyl-tRNA(Val) + 42 L-Aspartyl-tRNA(Asp) + 43 L-Glutamyl-tRNA(Glu) → 2678 H+ + 2678 Phosphate + 1339 ADP + 1339 GDP + 27 tRNA(Tyr) + 48 tRNA(Ala) + 33 tRNA(Arg) + 25 tRNA(Asn) + 4 tRNA(Cys) + 10 tRNA(Gln) + 57 tRNA(Gly) + 16 tRNA(His) + 43 tRNA(Ile) + 57 tRNA(Leu) + 39 tRNA(Lys) + 5 tRNA(Met) + 25 tRNA(Phe) + 40 tRNA(Pro) + 43 tRNA(Ser) + 41 tRNA(Thr) + 14 tRNA(Trp) + 57 tRNA(Val) + 42 tRNA(Asp) + 43 tRNA (Glu) + PAS_chr2-1_0767_peptide in the cytoplasm. r_PAS_chr2-1_0767_peptide_translation, no gene assigned.
- 2026 H2O + 1013 ATP + 1013 GTP + 16 L-Tyrosyl-tRNA(Tyr) + 42 L-Alanyl-tRNA(Ala) + 23 L-Arginyl-tRNA(Arg) + 28 L-Asparaginyl-tRNA(Asn) + 5 L-Cysteinyl-tRNA(Cys) + 17 L-Glutaminyl-tRNA(Gln) + 35 Glycyl-tRNA(Gly) + 12 L-Histidyl-tRNA(His) + 43 L-Isoleucyl-tRNA(Ile) + 35 L-Leucyl-tRNA(Leu) + 31 L-Lysine-tRNA (Lys) + 17 L-Methionyl-tRNA (Met) + 13 L-Phenylalanyl-tRNA(Phe) + 20 L-Prolyl-tRNA(Pro) + 33 L-Seryl-tRNA(Ser) + 29 L-Threonyl-tRNA(Thr) + 3 L-Tryptophanyl-tRNA(Trp) + 44 L-Valyl-tRNA(Val) + 28 L-Aspartyl-tRNA(Asp) + 32 L-Glutamyl-tRNA(Glu) → 2026 H+ + 2026 Phosphate + 1013 ADP + 1013 GDP + 16 tRNA(Tyr) + 42 tRNA(Ala) + 23 tRNA(Arg) + 28 tRNA(Asn) + 5 tRNA(Cys) + 17 tRNA(Gln) + 35 tRNA(Gly) + 12 tRNA(His) + 43 tRNA(Ile) + 35 tRNA(Leu) + 31 tRNA(Lys) + 17 tRNA(Met) + 13 tRNA(Phe) + 20 tRNA(Pro) + 33 tRNA(Ser) + 29 tRNA(Thr) + 3 tRNA(Trp) + 44 tRNA(Val) + 28 tRNA(Asp) + 32 tRNA (Glu) + PAS_chr2-1_0769_peptide in the cytoplasm. r_PAS_chr2-1_0769_peptide_translation, no gene assigned.
- 1942 H2O + 971 ATP + 971 GTP + 12 L-Tyrosyl-tRNA(Tyr) + 23 L-Alanyl-tRNA(Ala) + 28 L-Arginyl-tRNA(Arg) + 18 L-Asparaginyl-tRNA(Asn) + 7 L-Cysteinyl-tRNA(Cys) + 22 L-Glutaminyl-tRNA(Gln) + 25 Glycyl-tRNA(Gly) + 16 L-Histidyl-tRNA(His) + 42 L-Isoleucyl-tRNA(Ile) + 58 L-Leucyl-tRNA(Leu) + 22 L-Lysine-tRNA (Lys) + 13 L-Methionyl-tRNA (Met) + 17 L-Phenylalanyl-tRNA(Phe) + 22 L-Prolyl-tRNA(Pro) + 30 L-Seryl-tRNA(Ser) + 39 L-Threonyl-tRNA(Thr) + 3 L-Tryptophanyl-tRNA(Trp) + 32 L-Valyl-tRNA(Val) + 33 L-Aspartyl-tRNA(Asp) + 23 L-Glutamyl-tRNA(Glu) → 1942 H+ + 1942 Phosphate + 971 ADP + 971 GDP + 12 tRNA(Tyr) + 23 tRNA(Ala) + 28 tRNA(Arg) + 18 tRNA(Asn) + 7 tRNA(Cys) + 22 tRNA(Gln) + 25 tRNA(Gly) + 16 tRNA(His) + 42 tRNA(Ile) + 58 tRNA(Leu) + 22 tRNA(Lys) + 13 tRNA(Met) + 17 tRNA(Phe) + 22 tRNA(Pro) + 30 tRNA(Ser) + 39 tRNA(Thr) + 3 tRNA(Trp) + 32 tRNA(Val) + 33 tRNA(Asp) + 23 tRNA (Glu) + PAS_chr2-1_0770_peptide in the cytoplasm. r_PAS_chr2-1_0770_peptide_translation, no gene assigned.
- 2394 H2O + 1197 ATP + 1197 GTP + 25 L-Tyrosyl-tRNA(Tyr) + 42 L-Alanyl-tRNA(Ala) + 29 L-Arginyl-tRNA(Arg) + 25 L-Asparaginyl-tRNA(Asn) + 6 L-Cysteinyl-tRNA(Cys) + 18 L-Glutaminyl-tRNA(Gln) + 39 Glycyl-tRNA(Gly) + 14 L-Histidyl-tRNA(His) + 43 L-Isoleucyl-tRNA(Ile) + 49 L-Leucyl-tRNA(Leu) + 36 L-Lysine-tRNA (Lys) + 15 L-Methionyl-tRNA (Met) + 29 L-Phenylalanyl-tRNA(Phe) + 26 L-Prolyl-tRNA(Pro) + 51 L-Seryl-tRNA(Ser) + 40 L-Threonyl-tRNA(Thr) + 9 L-Tryptophanyl-tRNA(Trp) + 30 L-Valyl-tRNA(Val) + 35 L-Aspartyl-tRNA(Asp) + 37 L-Glutamyl-tRNA(Glu) → 2394 H+ + 2394 Phosphate + 1197 ADP + 1197 GDP + 25 tRNA(Tyr) + 42 tRNA(Ala) + 29 tRNA(Arg) + 25 tRNA(Asn) + 6 tRNA(Cys) + 18 tRNA(Gln) + 39 tRNA(Gly) + 14 tRNA(His) + 43 tRNA(Ile) + 49 tRNA(Leu) + 36 tRNA(Lys) + 15 tRNA(Met) + 29 tRNA(Phe) + 26 tRNA(Pro) + 51 tRNA(Ser) + 40 tRNA(Thr) + 9 tRNA(Trp) + 30 tRNA(Val) + 35 tRNA(Asp) + 37 tRNA (Glu) + PAS_chr2-1_0771_peptide in the cytoplasm. r_PAS_chr2-1_0771_peptide_translation, no gene assigned.
- 1438 H2O + 719 ATP + 719 GTP + 19 L-Tyrosyl-tRNA(Tyr) + 18 L-Alanyl-tRNA(Ala) + 17 L-Arginyl-tRNA(Arg) + 23 L-Asparaginyl-tRNA(Asn) + 5 L-Cysteinyl-tRNA(Cys) + 12 L-Glutaminyl-tRNA(Gln) + 19 Glycyl-tRNA(Gly) + 10 L-Histidyl-tRNA(His) + 25 L-Isoleucyl-tRNA(Ile) + 45 L-Leucyl-tRNA(Leu) + 23 L-Lysine-tRNA (Lys) + 7 L-Methionyl-tRNA (Met) + 16 L-Phenylalanyl-tRNA(Phe) + 13 L-Prolyl-tRNA(Pro) + 29 L-Seryl-tRNA(Ser) + 13 L-Threonyl-tRNA(Thr) + 3 L-Tryptophanyl-tRNA(Trp) + 21 L-Valyl-tRNA(Val) + 24 L-Aspartyl-tRNA(Asp) + 17 L-Glutamyl-tRNA(Glu) → 1438 H+ + 1438 Phosphate + 719 ADP + 719 GDP + 19 tRNA(Tyr) + 18 tRNA(Ala) + 17 tRNA(Arg) + 23 tRNA(Asn) + 5 tRNA(Cys) + 12 tRNA(Gln) + 19 tRNA(Gly) + 10 tRNA(His) + 25 tRNA(Ile) + 45 tRNA(Leu) + 23 tRNA(Lys) + 7 tRNA(Met) + 16 tRNA(Phe) + 13 tRNA(Pro) + 29 tRNA(Ser) + 13 tRNA(Thr) + 3 tRNA(Trp) + 21 tRNA(Val) + 24 tRNA(Asp) + 17 tRNA (Glu) + PAS_chr2-1_0775_peptide in the cytoplasm. r_PAS_chr2-1_0775_peptide_translation, no gene assigned.
- 3614 H2O + 1807 ATP + 1807 GTP + 27 L-Tyrosyl-tRNA(Tyr) + 71 L-Alanyl-tRNA(Ala) + 29 L-Arginyl-tRNA(Arg) + 54 L-Asparaginyl-tRNA(Asn) + 5 L-Cysteinyl-tRNA(Cys) + 30 L-Glutaminyl-tRNA(Gln) + 77 Glycyl-tRNA(Gly) + 16 L-Histidyl-tRNA(His) + 55 L-Isoleucyl-tRNA(Ile) + 76 L-Leucyl-tRNA(Leu) + 70 L-Lysine-tRNA (Lys) + 15 L-Methionyl-tRNA (Met) + 48 L-Phenylalanyl-tRNA(Phe) + 36 L-Prolyl-tRNA(Pro) + 70 L-Seryl-tRNA(Ser) + 40 L-Threonyl-tRNA(Thr) + 10 L-Tryptophanyl-tRNA(Trp) + 73 L-Valyl-tRNA(Val) + 45 L-Aspartyl-tRNA(Asp) + 56 L-Glutamyl-tRNA(Glu) → 3614 H+ + 3614 Phosphate + 1807 ADP + 1807 GDP + 27 tRNA(Tyr) + 71 tRNA(Ala) + 29 tRNA(Arg) + 54 tRNA(Asn) + 5 tRNA(Cys) + 30 tRNA(Gln) + 77 tRNA(Gly) + 16 tRNA(His) + 55 tRNA(Ile) + 76 tRNA(Leu) + 70 tRNA(Lys) + 15 tRNA(Met) + 48 tRNA(Phe) + 36 tRNA(Pro) + 70 tRNA(Ser) + 40 tRNA(Thr) + 10 tRNA(Trp) + 73 tRNA(Val) + 45 tRNA(Asp) + 56 tRNA (Glu) + PAS_chr2-1_0776_peptide in the cytoplasm. r_PAS_chr2-1_0776_peptide_translation, no gene assigned.
- 1438 H2O + 719 ATP + 719 GTP + 18 L-Tyrosyl-tRNA(Tyr) + 13 L-Alanyl-tRNA(Ala) + 24 L-Arginyl-tRNA(Arg) + 24 L-Asparaginyl-tRNA(Asn) + 11 L-Cysteinyl-tRNA(Cys) + 13 L-Glutaminyl-tRNA(Gln) + 23 Glycyl-tRNA(Gly) + 11 L-Histidyl-tRNA(His) + 28 L-Isoleucyl-tRNA(Ile) + 30 L-Leucyl-tRNA(Leu) + 26 L-Lysine-tRNA (Lys) + 7 L-Methionyl-tRNA (Met) + 9 L-Phenylalanyl-tRNA(Phe) + 17 L-Prolyl-tRNA(Pro) + 21 L-Seryl-tRNA(Ser) + 24 L-Threonyl-tRNA(Thr) + 4 L-Tryptophanyl-tRNA(Trp) + 20 L-Valyl-tRNA(Val) + 13 L-Aspartyl-tRNA(Asp) + 23 L-Glutamyl-tRNA(Glu) → 1438 H+ + 1438 Phosphate + 719 ADP + 719 GDP + 18 tRNA(Tyr) + 13 tRNA(Ala) + 24 tRNA(Arg) + 24 tRNA(Asn) + 11 tRNA(Cys) + 13 tRNA(Gln) + 23 tRNA(Gly) + 11 tRNA(His) + 28 tRNA(Ile) + 30 tRNA(Leu) + 26 tRNA(Lys) + 7 tRNA(Met) + 9 tRNA(Phe) + 17 tRNA(Pro) + 21 tRNA(Ser) + 24 tRNA(Thr) + 4 tRNA(Trp) + 20 tRNA(Val) + 13 tRNA(Asp) + 23 tRNA (Glu) + PAS_chr2-1_0777_peptide in the cytoplasm. r_PAS_chr2-1_0777_peptide_translation, no gene assigned.
- 3610 H2O + 1805 ATP + 1805 GTP + 46 L-Tyrosyl-tRNA(Tyr) + 35 L-Alanyl-tRNA(Ala) + 39 L-Arginyl-tRNA(Arg) + 45 L-Asparaginyl-tRNA(Asn) + 8 L-Cysteinyl-tRNA(Cys) + 26 L-Glutaminyl-tRNA(Gln) + 51 Glycyl-tRNA(Gly) + 28 L-Histidyl-tRNA(His) + 60 L-Isoleucyl-tRNA(Ile) + 81 L-Leucyl-tRNA(Leu) + 49 L-Lysine-tRNA (Lys) + 17 L-Methionyl-tRNA (Met) + 51 L-Phenylalanyl-tRNA(Phe) + 44 L-Prolyl-tRNA(Pro) + 83 L-Seryl-tRNA(Ser) + 53 L-Threonyl-tRNA(Thr) + 21 L-Tryptophanyl-tRNA(Trp) + 49 L-Valyl-tRNA(Val) + 60 L-Aspartyl-tRNA(Asp) + 56 L-Glutamyl-tRNA(Glu) → 3610 H+ + 3610 Phosphate + 1805 ADP + 1805 GDP + 46 tRNA(Tyr) + 35 tRNA(Ala) + 39 tRNA(Arg) + 45 tRNA(Asn) + 8 tRNA(Cys) + 26 tRNA(Gln) + 51 tRNA(Gly) + 28 tRNA(His) + 60 tRNA(Ile) + 81 tRNA(Leu) + 49 tRNA(Lys) + 17 tRNA(Met) + 51 tRNA(Phe) + 44 tRNA(Pro) + 83 tRNA(Ser) + 53 tRNA(Thr) + 21 tRNA(Trp) + 49 tRNA(Val) + 60 tRNA(Asp) + 56 tRNA (Glu) + PAS_chr2-1_0778_peptide in the cytoplasm. r_PAS_chr2-1_0778_peptide_translation, no gene assigned.
- 2810 H2O + 1405 ATP + 1405 GTP + 29 L-Tyrosyl-tRNA(Tyr) + 50 L-Alanyl-tRNA(Ala) + 25 L-Arginyl-tRNA(Arg) + 31 L-Asparaginyl-tRNA(Asn) + 9 L-Cysteinyl-tRNA(Cys) + 28 L-Glutaminyl-tRNA(Gln) + 47 Glycyl-tRNA(Gly) + 14 L-Histidyl-tRNA(His) + 53 L-Isoleucyl-tRNA(Ile) + 66 L-Leucyl-tRNA(Leu) + 61 L-Lysine-tRNA (Lys) + 9 L-Methionyl-tRNA (Met) + 22 L-Phenylalanyl-tRNA(Phe) + 22 L-Prolyl-tRNA(Pro) + 43 L-Seryl-tRNA(Ser) + 45 L-Threonyl-tRNA(Thr) + 10 L-Tryptophanyl-tRNA(Trp) + 56 L-Valyl-tRNA(Val) + 38 L-Aspartyl-tRNA(Asp) + 44 L-Glutamyl-tRNA(Glu) → 2810 H+ + 2810 Phosphate + 1405 ADP + 1405 GDP + 29 tRNA(Tyr) + 50 tRNA(Ala) + 25 tRNA(Arg) + 31 tRNA(Asn) + 9 tRNA(Cys) + 28 tRNA(Gln) + 47 tRNA(Gly) + 14 tRNA(His) + 53 tRNA(Ile) + 66 tRNA(Leu) + 61 tRNA(Lys) + 9 tRNA(Met) + 22 tRNA(Phe) + 22 tRNA(Pro) + 43 tRNA(Ser) + 45 tRNA(Thr) + 10 tRNA(Trp) + 56 tRNA(Val) + 38 tRNA(Asp) + 44 tRNA (Glu) + PAS_chr2-1_0785_peptide in the cytoplasm. r_PAS_chr2-1_0785_peptide_translation, no gene assigned.
- 1554 H2O + 777 ATP + 777 GTP + 21 L-Tyrosyl-tRNA(Tyr) + 17 L-Alanyl-tRNA(Ala) + 24 L-Arginyl-tRNA(Arg) + 17 L-Asparaginyl-tRNA(Asn) + 10 L-Cysteinyl-tRNA(Cys) + 8 L-Glutaminyl-tRNA(Gln) + 27 Glycyl-tRNA(Gly) + 15 L-Histidyl-tRNA(His) + 18 L-Isoleucyl-tRNA(Ile) + 40 L-Leucyl-tRNA(Leu) + 16 L-Lysine-tRNA (Lys) + 10 L-Methionyl-tRNA (Met) + 21 L-Phenylalanyl-tRNA(Phe) + 23 L-Prolyl-tRNA(Pro) + 38 L-Seryl-tRNA(Ser) + 13 L-Threonyl-tRNA(Thr) + 8 L-Tryptophanyl-tRNA(Trp) + 24 L-Valyl-tRNA(Val) + 22 L-Aspartyl-tRNA(Asp) + 16 L-Glutamyl-tRNA(Glu) → 1554 H+ + 1554 Phosphate + 777 ADP + 777 GDP + 21 tRNA(Tyr) + 17 tRNA(Ala) + 24 tRNA(Arg) + 17 tRNA(Asn) + 10 tRNA(Cys) + 8 tRNA(Gln) + 27 tRNA(Gly) + 15 tRNA(His) + 18 tRNA(Ile) + 40 tRNA(Leu) + 16 tRNA(Lys) + 10 tRNA(Met) + 21 tRNA(Phe) + 23 tRNA(Pro) + 38 tRNA(Ser) + 13 tRNA(Thr) + 8 tRNA(Trp) + 24 tRNA(Val) + 22 tRNA(Asp) + 16 tRNA (Glu) + PAS_chr2-1_0786_peptide in the cytoplasm. r_PAS_chr2-1_0786_peptide_translation, no gene assigned.
- 2522 H2O + 1261 ATP + 1261 GTP + 30 L-Tyrosyl-tRNA(Tyr) + 35 L-Alanyl-tRNA(Ala) + 14 L-Arginyl-tRNA(Arg) + 47 L-Asparaginyl-tRNA(Asn) + 6 L-Cysteinyl-tRNA(Cys) + 23 L-Glutaminyl-tRNA(Gln) + 40 Glycyl-tRNA(Gly) + 17 L-Histidyl-tRNA(His) + 30 L-Isoleucyl-tRNA(Ile) + 52 L-Leucyl-tRNA(Leu) + 17 L-Lysine-tRNA (Lys) + 14 L-Methionyl-tRNA (Met) + 35 L-Phenylalanyl-tRNA(Phe) + 35 L-Prolyl-tRNA(Pro) + 28 L-Seryl-tRNA(Ser) + 44 L-Threonyl-tRNA(Thr) + 10 L-Tryptophanyl-tRNA(Trp) + 56 L-Valyl-tRNA(Val) + 54 L-Aspartyl-tRNA(Asp) + 43 L-Glutamyl-tRNA(Glu) → 2522 H+ + 2522 Phosphate + 1261 ADP + 1261 GDP + 30 tRNA(Tyr) + 35 tRNA(Ala) + 14 tRNA(Arg) + 47 tRNA(Asn) + 6 tRNA(Cys) + 23 tRNA(Gln) + 40 tRNA(Gly) + 17 tRNA(His) + 30 tRNA(Ile) + 52 tRNA(Leu) + 17 tRNA(Lys) + 14 tRNA(Met) + 35 tRNA(Phe) + 35 tRNA(Pro) + 28 tRNA(Ser) + 44 tRNA(Thr) + 10 tRNA(Trp) + 56 tRNA(Val) + 54 tRNA(Asp) + 43 tRNA (Glu) + PAS_chr2-1_0787_peptide in the cytoplasm. r_PAS_chr2-1_0787_peptide_translation, no gene assigned.
- 1358 H2O + 679 ATP + 679 GTP + 13 L-Tyrosyl-tRNA(Tyr) + 23 L-Alanyl-tRNA(Ala) + 15 L-Arginyl-tRNA(Arg) + 16 L-Asparaginyl-tRNA(Asn) + 5 L-Cysteinyl-tRNA(Cys) + 5 L-Glutaminyl-tRNA(Gln) + 21 Glycyl-tRNA(Gly) + 5 L-Histidyl-tRNA(His) + 21 L-Isoleucyl-tRNA(Ile) + 42 L-Leucyl-tRNA(Leu) + 24 L-Lysine-tRNA (Lys) + 8 L-Methionyl-tRNA (Met) + 17 L-Phenylalanyl-tRNA(Phe) + 16 L-Prolyl-tRNA(Pro) + 32 L-Seryl-tRNA(Ser) + 15 L-Threonyl-tRNA(Thr) + 5 L-Tryptophanyl-tRNA(Trp) + 17 L-Valyl-tRNA(Val) + 22 L-Aspartyl-tRNA(Asp) + 17 L-Glutamyl-tRNA(Glu) → 1358 H+ + 1358 Phosphate + 679 ADP + 679 GDP + 13 tRNA(Tyr) + 23 tRNA(Ala) + 15 tRNA(Arg) + 16 tRNA(Asn) + 5 tRNA(Cys) + 5 tRNA(Gln) + 21 tRNA(Gly) + 5 tRNA(His) + 21 tRNA(Ile) + 42 tRNA(Leu) + 24 tRNA(Lys) + 8 tRNA(Met) + 17 tRNA(Phe) + 16 tRNA(Pro) + 32 tRNA(Ser) + 15 tRNA(Thr) + 5 tRNA(Trp) + 17 tRNA(Val) + 22 tRNA(Asp) + 17 tRNA (Glu) + PAS_chr2-1_0794_peptide in the cytoplasm. r_PAS_chr2-1_0794_peptide_translation, no gene assigned.
- 6506 H2O + 3253 ATP + 3253 GTP + 62 L-Tyrosyl-tRNA(Tyr) + 80 L-Alanyl-tRNA(Ala) + 77 L-Arginyl-tRNA(Arg) + 77 L-Asparaginyl-tRNA(Asn) + 19 L-Cysteinyl-tRNA(Cys) + 56 L-Glutaminyl-tRNA(Gln) + 88 Glycyl-tRNA(Gly) + 22 L-Histidyl-tRNA(His) + 112 L-Isoleucyl-tRNA(Ile) + 163 L-Leucyl-tRNA(Leu) + 117 L-Lysine-tRNA (Lys) + 39 L-Methionyl-tRNA (Met) + 64 L-Phenylalanyl-tRNA(Phe) + 63 L-Prolyl-tRNA(Pro) + 150 L-Seryl-tRNA(Ser) + 115 L-Threonyl-tRNA(Thr) + 18 L-Tryptophanyl-tRNA(Trp) + 101 L-Valyl-tRNA(Val) + 94 L-Aspartyl-tRNA(Asp) + 109 L-Glutamyl-tRNA(Glu) → 6506 H+ + 6506 Phosphate + 3253 ADP + 3253 GDP + 62 tRNA(Tyr) + 80 tRNA(Ala) + 77 tRNA(Arg) + 77 tRNA(Asn) + 19 tRNA(Cys) + 56 tRNA(Gln) + 88 tRNA(Gly) + 22 tRNA(His) + 112 tRNA(Ile) + 163 tRNA(Leu) + 117 tRNA(Lys) + 39 tRNA(Met) + 64 tRNA(Phe) + 63 tRNA(Pro) + 150 tRNA(Ser) + 115 tRNA(Thr) + 18 tRNA(Trp) + 101 tRNA(Val) + 94 tRNA(Asp) + 109 tRNA (Glu) + PAS_chr2-1_0807_peptide in the cytoplasm. r_PAS_chr2-1_0807_peptide_translation, no gene assigned.
- 3722 H2O + 1861 ATP + 1861 GTP + 18 L-Tyrosyl-tRNA(Tyr) + 58 L-Alanyl-tRNA(Ala) + 16 L-Arginyl-tRNA(Arg) + 43 L-Asparaginyl-tRNA(Asn) + 17 L-Cysteinyl-tRNA(Cys) + 28 L-Glutaminyl-tRNA(Gln) + 54 Glycyl-tRNA(Gly) + 14 L-Histidyl-tRNA(His) + 79 L-Isoleucyl-tRNA(Ile) + 97 L-Leucyl-tRNA(Leu) + 56 L-Lysine-tRNA (Lys) + 22 L-Methionyl-tRNA (Met) + 44 L-Phenylalanyl-tRNA(Phe) + 29 L-Prolyl-tRNA(Pro) + 104 L-Seryl-tRNA(Ser) + 58 L-Threonyl-tRNA(Thr) + 7 L-Tryptophanyl-tRNA(Trp) + 91 L-Valyl-tRNA(Val) + 44 L-Aspartyl-tRNA(Asp) + 51 L-Glutamyl-tRNA(Glu) → 3722 H+ + 3722 Phosphate + 1861 ADP + 1861 GDP + 18 tRNA(Tyr) + 58 tRNA(Ala) + 16 tRNA(Arg) + 43 tRNA(Asn) + 17 tRNA(Cys) + 28 tRNA(Gln) + 54 tRNA(Gly) + 14 tRNA(His) + 79 tRNA(Ile) + 97 tRNA(Leu) + 56 tRNA(Lys) + 22 tRNA(Met) + 44 tRNA(Phe) + 29 tRNA(Pro) + 104 tRNA(Ser) + 58 tRNA(Thr) + 7 tRNA(Trp) + 91 tRNA(Val) + 44 tRNA(Asp) + 51 tRNA (Glu) + PAS_chr2-1_0813_peptide in the cytoplasm. r_PAS_chr2-1_0813_peptide_translation, no gene assigned.
- 862 H2O + 431 ATP + 431 GTP + 5 L-Tyrosyl-tRNA(Tyr) + 18 L-Alanyl-tRNA(Ala) + 12 L-Arginyl-tRNA(Arg) + 8 L-Asparaginyl-tRNA(Asn) + 4 L-Cysteinyl-tRNA(Cys) + 4 L-Glutaminyl-tRNA(Gln) + 17 Glycyl-tRNA(Gly) + 5 L-Histidyl-tRNA(His) + 12 L-Isoleucyl-tRNA(Ile) + 19 L-Leucyl-tRNA(Leu) + 13 L-Lysine-tRNA (Lys) + 6 L-Methionyl-tRNA (Met) + 9 L-Phenylalanyl-tRNA(Phe) + 11 L-Prolyl-tRNA(Pro) + 19 L-Seryl-tRNA(Ser) + 10 L-Threonyl-tRNA(Thr) + 3 L-Tryptophanyl-tRNA(Trp) + 14 L-Valyl-tRNA(Val) + 16 L-Aspartyl-tRNA(Asp) + 10 L-Glutamyl-tRNA(Glu) → 862 H+ + 862 Phosphate + 431 ADP + 431 GDP + 5 tRNA(Tyr) + 18 tRNA(Ala) + 12 tRNA(Arg) + 8 tRNA(Asn) + 4 tRNA(Cys) + 4 tRNA(Gln) + 17 tRNA(Gly) + 5 tRNA(His) + 12 tRNA(Ile) + 19 tRNA(Leu) + 13 tRNA(Lys) + 6 tRNA(Met) + 9 tRNA(Phe) + 11 tRNA(Pro) + 19 tRNA(Ser) + 10 tRNA(Thr) + 3 tRNA(Trp) + 14 tRNA(Val) + 16 tRNA(Asp) + 10 tRNA (Glu) + PAS_chr2-1_0850_peptide in the cytoplasm. r_PAS_chr2-1_0850_peptide_translation, no gene assigned.
- 2106 H2O + 1053 ATP + 1053 GTP + 15 L-Tyrosyl-tRNA(Tyr) + 49 L-Alanyl-tRNA(Ala) + 15 L-Arginyl-tRNA(Arg) + 28 L-Asparaginyl-tRNA(Asn) + 4 L-Cysteinyl-tRNA(Cys) + 20 L-Glutaminyl-tRNA(Gln) + 48 Glycyl-tRNA(Gly) + 9 L-Histidyl-tRNA(His) + 35 L-Isoleucyl-tRNA(Ile) + 37 L-Leucyl-tRNA(Leu) + 37 L-Lysine-tRNA (Lys) + 7 L-Methionyl-tRNA (Met) + 23 L-Phenylalanyl-tRNA(Phe) + 21 L-Prolyl-tRNA(Pro) + 33 L-Seryl-tRNA(Ser) + 34 L-Threonyl-tRNA(Thr) + 6 L-Tryptophanyl-tRNA(Trp) + 47 L-Valyl-tRNA(Val) + 23 L-Aspartyl-tRNA(Asp) + 35 L-Glutamyl-tRNA(Glu) → 2106 H+ + 2106 Phosphate + 1053 ADP + 1053 GDP + 15 tRNA(Tyr) + 49 tRNA(Ala) + 15 tRNA(Arg) + 28 tRNA(Asn) + 4 tRNA(Cys) + 20 tRNA(Gln) + 48 tRNA(Gly) + 9 tRNA(His) + 35 tRNA(Ile) + 37 tRNA(Leu) + 37 tRNA(Lys) + 7 tRNA(Met) + 23 tRNA(Phe) + 21 tRNA(Pro) + 33 tRNA(Ser) + 34 tRNA(Thr) + 6 tRNA(Trp) + 47 tRNA(Val) + 23 tRNA(Asp) + 35 tRNA (Glu) + PAS_chr2-1_0853_peptide in the cytoplasm. r_PAS_chr2-1_0853_peptide_translation, no gene assigned.
- 986 H2O + 493 ATP + 493 GTP + 2 L-Tyrosyl-tRNA(Tyr) + 14 L-Alanyl-tRNA(Ala) + 5 L-Arginyl-tRNA(Arg) + 12 L-Asparaginyl-tRNA(Asn) + 5 L-Cysteinyl-tRNA(Cys) + 11 L-Glutaminyl-tRNA(Gln) + 19 Glycyl-tRNA(Gly) + 5 L-Histidyl-tRNA(His) + 21 L-Isoleucyl-tRNA(Ile) + 38 L-Leucyl-tRNA(Leu) + 25 L-Lysine-tRNA (Lys) + 5 L-Methionyl-tRNA (Met) + 6 L-Phenylalanyl-tRNA(Phe) + 4 L-Prolyl-tRNA(Pro) + 21 L-Seryl-tRNA(Ser) + 17 L-Threonyl-tRNA(Thr) + 14 L-Valyl-tRNA(Val) + 14 L-Aspartyl-tRNA(Asp) + 8 L-Glutamyl-tRNA(Glu) → 986 H+ + 986 Phosphate + 493 ADP + 493 GDP + 2 tRNA(Tyr) + 14 tRNA(Ala) + 5 tRNA(Arg) + 12 tRNA(Asn) + 5 tRNA(Cys) + 11 tRNA(Gln) + 19 tRNA(Gly) + 5 tRNA(His) + 21 tRNA(Ile) + 38 tRNA(Leu) + 25 tRNA(Lys) + 5 tRNA(Met) + 6 tRNA(Phe) + 4 tRNA(Pro) + 21 tRNA(Ser) + 17 tRNA(Thr) + 14 tRNA(Val) + 14 tRNA(Asp) + 8 tRNA (Glu) + PAS_chr2-1_0856_peptide in the cytoplasm. r_PAS_chr2-1_0856_peptide_translation, no gene assigned.
- 1490 H2O + 745 ATP + 745 GTP + 14 L-Tyrosyl-tRNA(Tyr) + 34 L-Alanyl-tRNA(Ala) + 16 L-Arginyl-tRNA(Arg) + 24 L-Asparaginyl-tRNA(Asn) + 3 L-Cysteinyl-tRNA(Cys) + 14 L-Glutaminyl-tRNA(Gln) + 32 Glycyl-tRNA(Gly) + 5 L-Histidyl-tRNA(His) + 24 L-Isoleucyl-tRNA(Ile) + 35 L-Leucyl-tRNA(Leu) + 25 L-Lysine-tRNA (Lys) + 6 L-Methionyl-tRNA (Met) + 10 L-Phenylalanyl-tRNA(Phe) + 18 L-Prolyl-tRNA(Pro) + 23 L-Seryl-tRNA(Ser) + 20 L-Threonyl-tRNA(Thr) + 4 L-Tryptophanyl-tRNA(Trp) + 25 L-Valyl-tRNA(Val) + 23 L-Aspartyl-tRNA(Asp) + 17 L-Glutamyl-tRNA(Glu) → 1490 H+ + 1490 Phosphate + 745 ADP + 745 GDP + 14 tRNA(Tyr) + 34 tRNA(Ala) + 16 tRNA(Arg) + 24 tRNA(Asn) + 3 tRNA(Cys) + 14 tRNA(Gln) + 32 tRNA(Gly) + 5 tRNA(His) + 24 tRNA(Ile) + 35 tRNA(Leu) + 25 tRNA(Lys) + 6 tRNA(Met) + 10 tRNA(Phe) + 18 tRNA(Pro) + 23 tRNA(Ser) + 20 tRNA(Thr) + 4 tRNA(Trp) + 25 tRNA(Val) + 23 tRNA(Asp) + 17 tRNA (Glu) + PAS_chr2-1_0862_peptide in the cytoplasm. r_PAS_chr2-1_0862_peptide_translation, no gene assigned.
- 1194 H2O + 597 ATP + 597 GTP + 7 L-Tyrosyl-tRNA(Tyr) + 25 L-Alanyl-tRNA(Ala) + 18 L-Arginyl-tRNA(Arg) + 11 L-Asparaginyl-tRNA(Asn) + 3 L-Cysteinyl-tRNA(Cys) + 13 L-Glutaminyl-tRNA(Gln) + 12 Glycyl-tRNA(Gly) + 6 L-Histidyl-tRNA(His) + 16 L-Isoleucyl-tRNA(Ile) + 35 L-Leucyl-tRNA(Leu) + 12 L-Lysine-tRNA (Lys) + 8 L-Methionyl-tRNA (Met) + 7 L-Phenylalanyl-tRNA(Phe) + 21 L-Prolyl-tRNA(Pro) + 29 L-Seryl-tRNA(Ser) + 17 L-Threonyl-tRNA(Thr) + L-Tryptophanyl-tRNA(Trp) + 24 L-Valyl-tRNA(Val) + 14 L-Aspartyl-tRNA(Asp) + 19 L-Glutamyl-tRNA(Glu) → 1194 H+ + 1194 Phosphate + 597 ADP + 597 GDP + 7 tRNA(Tyr) + 25 tRNA(Ala) + 18 tRNA(Arg) + 11 tRNA(Asn) + 3 tRNA(Cys) + 13 tRNA(Gln) + 12 tRNA(Gly) + 6 tRNA(His) + 16 tRNA(Ile) + 35 tRNA(Leu) + 12 tRNA(Lys) + 8 tRNA(Met) + 7 tRNA(Phe) + 21 tRNA(Pro) + 29 tRNA(Ser) + 17 tRNA(Thr) + tRNA(Trp) + 24 tRNA(Val) + 14 tRNA(Asp) + 19 tRNA (Glu) + PAS_chr2-1_0864_peptide in the cytoplasm. r_PAS_chr2-1_0864_peptide_translation, no gene assigned.
- 3846 H2O + 1923 ATP + 1923 GTP + 22 L-Tyrosyl-tRNA(Tyr) + 43 L-Alanyl-tRNA(Ala) + 34 L-Arginyl-tRNA(Arg) + 52 L-Asparaginyl-tRNA(Asn) + 7 L-Cysteinyl-tRNA(Cys) + 43 L-Glutaminyl-tRNA(Gln) + 38 Glycyl-tRNA(Gly) + 17 L-Histidyl-tRNA(His) + 67 L-Isoleucyl-tRNA(Ile) + 124 L-Leucyl-tRNA(Leu) + 85 L-Lysine-tRNA (Lys) + 20 L-Methionyl-tRNA (Met) + 34 L-Phenylalanyl-tRNA(Phe) + 22 L-Prolyl-tRNA(Pro) + 85 L-Seryl-tRNA(Ser) + 46 L-Threonyl-tRNA(Thr) + 13 L-Tryptophanyl-tRNA(Trp) + 62 L-Valyl-tRNA(Val) + 71 L-Aspartyl-tRNA(Asp) + 76 L-Glutamyl-tRNA(Glu) → 3846 H+ + 3846 Phosphate + 1923 ADP + 1923 GDP + 22 tRNA(Tyr) + 43 tRNA(Ala) + 34 tRNA(Arg) + 52 tRNA(Asn) + 7 tRNA(Cys) + 43 tRNA(Gln) + 38 tRNA(Gly) + 17 tRNA(His) + 67 tRNA(Ile) + 124 tRNA(Leu) + 85 tRNA(Lys) + 20 tRNA(Met) + 34 tRNA(Phe) + 22 tRNA(Pro) + 85 tRNA(Ser) + 46 tRNA(Thr) + 13 tRNA(Trp) + 62 tRNA(Val) + 71 tRNA(Asp) + 76 tRNA (Glu) + PAS_chr2-1_0868_peptide in the cytoplasm. r_PAS_chr2-1_0868_peptide_translation, no gene assigned.
- 2602 H2O + 1301 ATP + 1301 GTP + 28 L-Tyrosyl-tRNA(Tyr) + 20 L-Alanyl-tRNA(Ala) + 32 L-Arginyl-tRNA(Arg) + 47 L-Asparaginyl-tRNA(Asn) + 7 L-Cysteinyl-tRNA(Cys) + 28 L-Glutaminyl-tRNA(Gln) + 29 Glycyl-tRNA(Gly) + 16 L-Histidyl-tRNA(His) + 35 L-Isoleucyl-tRNA(Ile) + 74 L-Leucyl-tRNA(Leu) + 48 L-Lysine-tRNA (Lys) + 10 L-Methionyl-tRNA (Met) + 27 L-Phenylalanyl-tRNA(Phe) + 23 L-Prolyl-tRNA(Pro) + 59 L-Seryl-tRNA(Ser) + 37 L-Threonyl-tRNA(Thr) + 7 L-Tryptophanyl-tRNA(Trp) + 28 L-Valyl-tRNA(Val) + 45 L-Aspartyl-tRNA(Asp) + 50 L-Glutamyl-tRNA(Glu) → 2602 H+ + 2602 Phosphate + 1301 ADP + 1301 GDP + 28 tRNA(Tyr) + 20 tRNA(Ala) + 32 tRNA(Arg) + 47 tRNA(Asn) + 7 tRNA(Cys) + 28 tRNA(Gln) + 29 tRNA(Gly) + 16 tRNA(His) + 35 tRNA(Ile) + 74 tRNA(Leu) + 48 tRNA(Lys) + 10 tRNA(Met) + 27 tRNA(Phe) + 23 tRNA(Pro) + 59 tRNA(Ser) + 37 tRNA(Thr) + 7 tRNA(Trp) + 28 tRNA(Val) + 45 tRNA(Asp) + 50 tRNA (Glu) + PAS_chr2-1_0870_peptide in the cytoplasm. r_PAS_chr2-1_0870_peptide_translation, no gene assigned.
- 2134 H2O + 1067 ATP + 1067 GTP + 6 L-Tyrosyl-tRNA(Tyr) + 31 L-Alanyl-tRNA(Ala) + 19 L-Arginyl-tRNA(Arg) + 28 L-Asparaginyl-tRNA(Asn) + 4 L-Cysteinyl-tRNA(Cys) + 22 L-Glutaminyl-tRNA(Gln) + 31 Glycyl-tRNA(Gly) + 11 L-Histidyl-tRNA(His) + 36 L-Isoleucyl-tRNA(Ile) + 43 L-Leucyl-tRNA(Leu) + 37 L-Lysine-tRNA (Lys) + 10 L-Methionyl-tRNA (Met) + 12 L-Phenylalanyl-tRNA(Phe) + 32 L-Prolyl-tRNA(Pro) + 41 L-Seryl-tRNA(Ser) + 33 L-Threonyl-tRNA(Thr) + 5 L-Tryptophanyl-tRNA(Trp) + 32 L-Valyl-tRNA(Val) + 65 L-Aspartyl-tRNA(Asp) + 35 L-Glutamyl-tRNA(Glu) → 2134 H+ + 2134 Phosphate + 1067 ADP + 1067 GDP + 6 tRNA(Tyr) + 31 tRNA(Ala) + 19 tRNA(Arg) + 28 tRNA(Asn) + 4 tRNA(Cys) + 22 tRNA(Gln) + 31 tRNA(Gly) + 11 tRNA(His) + 36 tRNA(Ile) + 43 tRNA(Leu) + 37 tRNA(Lys) + 10 tRNA(Met) + 12 tRNA(Phe) + 32 tRNA(Pro) + 41 tRNA(Ser) + 33 tRNA(Thr) + 5 tRNA(Trp) + 32 tRNA(Val) + 65 tRNA(Asp) + 35 tRNA (Glu) + PAS_chr2-1_0871_peptide in the cytoplasm. r_PAS_chr2-1_0871_peptide_translation, no gene assigned.
- 2614 H2O + 1307 ATP + 1307 GTP + 22 L-Tyrosyl-tRNA(Tyr) + 42 L-Alanyl-tRNA(Ala) + 27 L-Arginyl-tRNA(Arg) + 35 L-Asparaginyl-tRNA(Asn) + 5 L-Cysteinyl-tRNA(Cys) + 19 L-Glutaminyl-tRNA(Gln) + 49 Glycyl-tRNA(Gly) + 14 L-Histidyl-tRNA(His) + 40 L-Isoleucyl-tRNA(Ile) + 60 L-Leucyl-tRNA(Leu) + 45 L-Lysine-tRNA (Lys) + 18 L-Methionyl-tRNA (Met) + 31 L-Phenylalanyl-tRNA(Phe) + 26 L-Prolyl-tRNA(Pro) + 56 L-Seryl-tRNA(Ser) + 28 L-Threonyl-tRNA(Thr) + 13 L-Tryptophanyl-tRNA(Trp) + 39 L-Valyl-tRNA(Val) + 48 L-Aspartyl-tRNA(Asp) + 36 L-Glutamyl-tRNA(Glu) → 2614 H+ + 2614 Phosphate + 1307 ADP + 1307 GDP + 22 tRNA(Tyr) + 42 tRNA(Ala) + 27 tRNA(Arg) + 35 tRNA(Asn) + 5 tRNA(Cys) + 19 tRNA(Gln) + 49 tRNA(Gly) + 14 tRNA(His) + 40 tRNA(Ile) + 60 tRNA(Leu) + 45 tRNA(Lys) + 18 tRNA(Met) + 31 tRNA(Phe) + 26 tRNA(Pro) + 56 tRNA(Ser) + 28 tRNA(Thr) + 13 tRNA(Trp) + 39 tRNA(Val) + 48 tRNA(Asp) + 36 tRNA (Glu) + PAS_chr2-1_0878_peptide in the cytoplasm. r_PAS_chr2-1_0878_peptide_translation, no gene assigned.
- 1178 H2O + 589 ATP + 589 GTP + 12 L-Tyrosyl-tRNA(Tyr) + 16 L-Alanyl-tRNA(Ala) + 7 L-Arginyl-tRNA(Arg) + 9 L-Asparaginyl-tRNA(Asn) + 5 L-Cysteinyl-tRNA(Cys) + 8 L-Glutaminyl-tRNA(Gln) + 16 Glycyl-tRNA(Gly) + 10 L-Histidyl-tRNA(His) + 21 L-Isoleucyl-tRNA(Ile) + 29 L-Leucyl-tRNA(Leu) + 23 L-Lysine-tRNA (Lys) + 9 L-Methionyl-tRNA (Met) + 15 L-Phenylalanyl-tRNA(Phe) + 16 L-Prolyl-tRNA(Pro) + 18 L-Seryl-tRNA(Ser) + 14 L-Threonyl-tRNA(Thr) + 4 L-Tryptophanyl-tRNA(Trp) + 20 L-Valyl-tRNA(Val) + 19 L-Aspartyl-tRNA(Asp) + 23 L-Glutamyl-tRNA(Glu) → 1178 H+ + 1178 Phosphate + 589 ADP + 589 GDP + 12 tRNA(Tyr) + 16 tRNA(Ala) + 7 tRNA(Arg) + 9 tRNA(Asn) + 5 tRNA(Cys) + 8 tRNA(Gln) + 16 tRNA(Gly) + 10 tRNA(His) + 21 tRNA(Ile) + 29 tRNA(Leu) + 23 tRNA(Lys) + 9 tRNA(Met) + 15 tRNA(Phe) + 16 tRNA(Pro) + 18 tRNA(Ser) + 14 tRNA(Thr) + 4 tRNA(Trp) + 20 tRNA(Val) + 19 tRNA(Asp) + 23 tRNA (Glu) + PAS_chr2-1_0885_peptide in the cytoplasm. r_PAS_chr2-1_0885_peptide_translation, no gene assigned.
- 2090 H2O + 1045 ATP + 1045 GTP + 16 L-Tyrosyl-tRNA(Tyr) + 32 L-Alanyl-tRNA(Ala) + 21 L-Arginyl-tRNA(Arg) + 20 L-Asparaginyl-tRNA(Asn) + 6 L-Cysteinyl-tRNA(Cys) + 21 L-Glutaminyl-tRNA(Gln) + 33 Glycyl-tRNA(Gly) + 8 L-Histidyl-tRNA(His) + 46 L-Isoleucyl-tRNA(Ile) + 44 L-Leucyl-tRNA(Leu) + 20 L-Lysine-tRNA (Lys) + 19 L-Methionyl-tRNA (Met) + 24 L-Phenylalanyl-tRNA(Phe) + 18 L-Prolyl-tRNA(Pro) + 30 L-Seryl-tRNA(Ser) + 33 L-Threonyl-tRNA(Thr) + 22 L-Tryptophanyl-tRNA(Trp) + 45 L-Valyl-tRNA(Val) + 29 L-Aspartyl-tRNA(Asp) + 35 L-Glutamyl-tRNA(Glu) → 2090 H+ + 2090 Phosphate + 1045 ADP + 1045 GDP + 16 tRNA(Tyr) + 32 tRNA(Ala) + 21 tRNA(Arg) + 20 tRNA(Asn) + 6 tRNA(Cys) + 21 tRNA(Gln) + 33 tRNA(Gly) + 8 tRNA(His) + 46 tRNA(Ile) + 44 tRNA(Leu) + 20 tRNA(Lys) + 19 tRNA(Met) + 24 tRNA(Phe) + 18 tRNA(Pro) + 30 tRNA(Ser) + 33 tRNA(Thr) + 22 tRNA(Trp) + 45 tRNA(Val) + 29 tRNA(Asp) + 35 tRNA (Glu) + PAS_chr2-2_0009_peptide in the cytoplasm. r_PAS_chr2-2_0009_peptide_translation, no gene assigned.
- 2626 H2O + 1313 ATP + 1313 GTP + 28 L-Tyrosyl-tRNA(Tyr) + 31 L-Alanyl-tRNA(Ala) + 22 L-Arginyl-tRNA(Arg) + 41 L-Asparaginyl-tRNA(Asn) + 8 L-Cysteinyl-tRNA(Cys) + 22 L-Glutaminyl-tRNA(Gln) + 46 Glycyl-tRNA(Gly) + 17 L-Histidyl-tRNA(His) + 31 L-Isoleucyl-tRNA(Ile) + 60 L-Leucyl-tRNA(Leu) + 43 L-Lysine-tRNA (Lys) + 14 L-Methionyl-tRNA (Met) + 29 L-Phenylalanyl-tRNA(Phe) + 24 L-Prolyl-tRNA(Pro) + 69 L-Seryl-tRNA(Ser) + 35 L-Threonyl-tRNA(Thr) + 6 L-Tryptophanyl-tRNA(Trp) + 29 L-Valyl-tRNA(Val) + 55 L-Aspartyl-tRNA(Asp) + 46 L-Glutamyl-tRNA(Glu) → 2626 H+ + 2626 Phosphate + 1313 ADP + 1313 GDP + 28 tRNA(Tyr) + 31 tRNA(Ala) + 22 tRNA(Arg) + 41 tRNA(Asn) + 8 tRNA(Cys) + 22 tRNA(Gln) + 46 tRNA(Gly) + 17 tRNA(His) + 31 tRNA(Ile) + 60 tRNA(Leu) + 43 tRNA(Lys) + 14 tRNA(Met) + 29 tRNA(Phe) + 24 tRNA(Pro) + 69 tRNA(Ser) + 35 tRNA(Thr) + 6 tRNA(Trp) + 29 tRNA(Val) + 55 tRNA(Asp) + 46 tRNA (Glu) + PAS_chr2-2_0017_peptide in the cytoplasm. r_PAS_chr2-2_0017_peptide_translation, no gene assigned.
- 1738 H2O + 869 ATP + 869 GTP + 16 L-Tyrosyl-tRNA(Tyr) + 29 L-Alanyl-tRNA(Ala) + 22 L-Arginyl-tRNA(Arg) + 20 L-Asparaginyl-tRNA(Asn) + 3 L-Cysteinyl-tRNA(Cys) + 10 L-Glutaminyl-tRNA(Gln) + 39 Glycyl-tRNA(Gly) + 3 L-Histidyl-tRNA(His) + 25 L-Isoleucyl-tRNA(Ile) + 50 L-Leucyl-tRNA(Leu) + 38 L-Lysine-tRNA (Lys) + 4 L-Methionyl-tRNA (Met) + 15 L-Phenylalanyl-tRNA(Phe) + 30 L-Prolyl-tRNA(Pro) + 33 L-Seryl-tRNA(Ser) + 19 L-Threonyl-tRNA(Thr) + 2 L-Tryptophanyl-tRNA(Trp) + 29 L-Valyl-tRNA(Val) + 26 L-Aspartyl-tRNA(Asp) + 21 L-Glutamyl-tRNA(Glu) → 1738 H+ + 1738 Phosphate + 869 ADP + 869 GDP + 16 tRNA(Tyr) + 29 tRNA(Ala) + 22 tRNA(Arg) + 20 tRNA(Asn) + 3 tRNA(Cys) + 10 tRNA(Gln) + 39 tRNA(Gly) + 3 tRNA(His) + 25 tRNA(Ile) + 50 tRNA(Leu) + 38 tRNA(Lys) + 4 tRNA(Met) + 15 tRNA(Phe) + 30 tRNA(Pro) + 33 tRNA(Ser) + 19 tRNA(Thr) + 2 tRNA(Trp) + 29 tRNA(Val) + 26 tRNA(Asp) + 21 tRNA (Glu) + PAS_chr2-2_0021_peptide in the cytoplasm. r_PAS_chr2-2_0021_peptide_translation, no gene assigned.
- 4702 H2O + 2351 ATP + 2351 GTP + 36 L-Tyrosyl-tRNA(Tyr) + 112 L-Alanyl-tRNA(Ala) + 62 L-Arginyl-tRNA(Arg) + 47 L-Asparaginyl-tRNA(Asn) + 11 L-Cysteinyl-tRNA(Cys) + 39 L-Glutaminyl-tRNA(Gln) + 86 Glycyl-tRNA(Gly) + 27 L-Histidyl-tRNA(His) + 79 L-Isoleucyl-tRNA(Ile) + 95 L-Leucyl-tRNA(Leu) + 65 L-Lysine-tRNA (Lys) + 33 L-Methionyl-tRNA (Met) + 42 L-Phenylalanyl-tRNA(Phe) + 58 L-Prolyl-tRNA(Pro) + 66 L-Seryl-tRNA(Ser) + 62 L-Threonyl-tRNA(Thr) + 8 L-Tryptophanyl-tRNA(Trp) + 96 L-Valyl-tRNA(Val) + 67 L-Aspartyl-tRNA(Asp) + 84 L-Glutamyl-tRNA(Glu) → 4702 H+ + 4702 Phosphate + 2351 ADP + 2351 GDP + 36 tRNA(Tyr) + 112 tRNA(Ala) + 62 tRNA(Arg) + 47 tRNA(Asn) + 11 tRNA(Cys) + 39 tRNA(Gln) + 86 tRNA(Gly) + 27 tRNA(His) + 79 tRNA(Ile) + 95 tRNA(Leu) + 65 tRNA(Lys) + 33 tRNA(Met) + 42 tRNA(Phe) + 58 tRNA(Pro) + 66 tRNA(Ser) + 62 tRNA(Thr) + 8 tRNA(Trp) + 96 tRNA(Val) + 67 tRNA(Asp) + 84 tRNA (Glu) + PAS_chr2-2_0024_peptide in the cytoplasm. r_PAS_chr2-2_0024_peptide_translation, no gene assigned.
- 1194 H2O + 597 ATP + 597 GTP + 10 L-Tyrosyl-tRNA(Tyr) + 27 L-Alanyl-tRNA(Ala) + 11 L-Arginyl-tRNA(Arg) + 9 L-Asparaginyl-tRNA(Asn) + 3 L-Cysteinyl-tRNA(Cys) + 8 L-Glutaminyl-tRNA(Gln) + 25 Glycyl-tRNA(Gly) + 5 L-Histidyl-tRNA(His) + 11 L-Isoleucyl-tRNA(Ile) + 37 L-Leucyl-tRNA(Leu) + 21 L-Lysine-tRNA (Lys) + 6 L-Methionyl-tRNA (Met) + 12 L-Phenylalanyl-tRNA(Phe) + 13 L-Prolyl-tRNA(Pro) + 20 L-Seryl-tRNA(Ser) + 18 L-Threonyl-tRNA(Thr) + 2 L-Tryptophanyl-tRNA(Trp) + 24 L-Valyl-tRNA(Val) + 18 L-Aspartyl-tRNA(Asp) + 18 L-Glutamyl-tRNA(Glu) → 1194 H+ + 1194 Phosphate + 597 ADP + 597 GDP + 10 tRNA(Tyr) + 27 tRNA(Ala) + 11 tRNA(Arg) + 9 tRNA(Asn) + 3 tRNA(Cys) + 8 tRNA(Gln) + 25 tRNA(Gly) + 5 tRNA(His) + 11 tRNA(Ile) + 37 tRNA(Leu) + 21 tRNA(Lys) + 6 tRNA(Met) + 12 tRNA(Phe) + 13 tRNA(Pro) + 20 tRNA(Ser) + 18 tRNA(Thr) + 2 tRNA(Trp) + 24 tRNA(Val) + 18 tRNA(Asp) + 18 tRNA (Glu) + PAS_chr2-2_0034_peptide in the cytoplasm. r_PAS_chr2-2_0034_peptide_translation, no gene assigned.
- 594 H2O + 297 ATP + 297 GTP + 7 L-Tyrosyl-tRNA(Tyr) + 9 L-Alanyl-tRNA(Ala) + 13 L-Arginyl-tRNA(Arg) + 6 L-Asparaginyl-tRNA(Asn) + L-Cysteinyl-tRNA(Cys) + 6 L-Glutaminyl-tRNA(Gln) + 9 Glycyl-tRNA(Gly) + 3 L-Histidyl-tRNA(His) + 8 L-Isoleucyl-tRNA(Ile) + 12 L-Leucyl-tRNA(Leu) + 10 L-Lysine-tRNA (Lys) + 5 L-Methionyl-tRNA (Met) + 7 L-Phenylalanyl-tRNA(Phe) + 10 L-Prolyl-tRNA(Pro) + 7 L-Seryl-tRNA(Ser) + 7 L-Threonyl-tRNA(Thr) + 5 L-Tryptophanyl-tRNA(Trp) + 6 L-Valyl-tRNA(Val) + 7 L-Aspartyl-tRNA(Asp) + 10 L-Glutamyl-tRNA(Glu) → 594 H+ + 594 Phosphate + 297 ADP + 297 GDP + 7 tRNA(Tyr) + 9 tRNA(Ala) + 13 tRNA(Arg) + 6 tRNA(Asn) + tRNA(Cys) + 6 tRNA(Gln) + 9 tRNA(Gly) + 3 tRNA(His) + 8 tRNA(Ile) + 12 tRNA(Leu) + 10 tRNA(Lys) + 5 tRNA(Met) + 7 tRNA(Phe) + 10 tRNA(Pro) + 7 tRNA(Ser) + 7 tRNA(Thr) + 5 tRNA(Trp) + 6 tRNA(Val) + 7 tRNA(Asp) + 10 tRNA (Glu) + PAS_chr2-2_0035_peptide in the cytoplasm. r_PAS_chr2-2_0035_peptide_translation, no gene assigned.
- 2458 H2O + 1229 ATP + 1229 GTP + 37 L-Tyrosyl-tRNA(Tyr) + 34 L-Alanyl-tRNA(Ala) + 25 L-Arginyl-tRNA(Arg) + 26 L-Asparaginyl-tRNA(Asn) + 7 L-Cysteinyl-tRNA(Cys) + 15 L-Glutaminyl-tRNA(Gln) + 23 Glycyl-tRNA(Gly) + 16 L-Histidyl-tRNA(His) + 47 L-Isoleucyl-tRNA(Ile) + 90 L-Leucyl-tRNA(Leu) + 27 L-Lysine-tRNA (Lys) + 10 L-Methionyl-tRNA (Met) + 50 L-Phenylalanyl-tRNA(Phe) + 34 L-Prolyl-tRNA(Pro) + 56 L-Seryl-tRNA(Ser) + 22 L-Threonyl-tRNA(Thr) + 10 L-Tryptophanyl-tRNA(Trp) + 41 L-Valyl-tRNA(Val) + 24 L-Aspartyl-tRNA(Asp) + 20 L-Glutamyl-tRNA(Glu) → 2458 H+ + 2458 Phosphate + 1229 ADP + 1229 GDP + 37 tRNA(Tyr) + 34 tRNA(Ala) + 25 tRNA(Arg) + 26 tRNA(Asn) + 7 tRNA(Cys) + 15 tRNA(Gln) + 23 tRNA(Gly) + 16 tRNA(His) + 47 tRNA(Ile) + 90 tRNA(Leu) + 27 tRNA(Lys) + 10 tRNA(Met) + 50 tRNA(Phe) + 34 tRNA(Pro) + 56 tRNA(Ser) + 22 tRNA(Thr) + 10 tRNA(Trp) + 41 tRNA(Val) + 24 tRNA(Asp) + 20 tRNA (Glu) + PAS_chr2-2_0036_peptide in the cytoplasm. r_PAS_chr2-2_0036_peptide_translation, no gene assigned.
- 2198 H2O + 1099 ATP + 1099 GTP + 33 L-Tyrosyl-tRNA(Tyr) + 26 L-Alanyl-tRNA(Ala) + 16 L-Arginyl-tRNA(Arg) + 27 L-Asparaginyl-tRNA(Asn) + 11 L-Cysteinyl-tRNA(Cys) + 16 L-Glutaminyl-tRNA(Gln) + 23 Glycyl-tRNA(Gly) + 19 L-Histidyl-tRNA(His) + 44 L-Isoleucyl-tRNA(Ile) + 62 L-Leucyl-tRNA(Leu) + 20 L-Lysine-tRNA (Lys) + 13 L-Methionyl-tRNA (Met) + 54 L-Phenylalanyl-tRNA(Phe) + 23 L-Prolyl-tRNA(Pro) + 38 L-Seryl-tRNA(Ser) + 37 L-Threonyl-tRNA(Thr) + 16 L-Tryptophanyl-tRNA(Trp) + 31 L-Valyl-tRNA(Val) + 19 L-Aspartyl-tRNA(Asp) + 21 L-Glutamyl-tRNA(Glu) → 2198 H+ + 2198 Phosphate + 1099 ADP + 1099 GDP + 33 tRNA(Tyr) + 26 tRNA(Ala) + 16 tRNA(Arg) + 27 tRNA(Asn) + 11 tRNA(Cys) + 16 tRNA(Gln) + 23 tRNA(Gly) + 19 tRNA(His) + 44 tRNA(Ile) + 62 tRNA(Leu) + 20 tRNA(Lys) + 13 tRNA(Met) + 54 tRNA(Phe) + 23 tRNA(Pro) + 38 tRNA(Ser) + 37 tRNA(Thr) + 16 tRNA(Trp) + 31 tRNA(Val) + 19 tRNA(Asp) + 21 tRNA (Glu) + PAS_chr2-2_0039_peptide in the cytoplasm. r_PAS_chr2-2_0039_peptide_translation, no gene assigned.